Phenylalanine, tyrosine and tryptophan biosynthesis - Rippkaea orientalis PCC 8802
KEGG pathway cyh00400
Organism: Rippkaea orientalis PCC 8802 (Prokaryotes > Bacteria > Cyanobacteriota > Rippkaea)
Genes are placed on KEGG's reference pathway by orthology. The organism may not use every step.
Class: Metabolism > Amino acid metabolism

Tryptophan biosynthesis, chorismate => tryptophan (module M00023, complete in this genome)
1. Chorismate => Anthranilate. Chorismate + Ammonia <=> Anthranilate + Pyruvate + H2O (R00985, EC 4.1.3.27). Catalysed by anthranilate synthase component I: Cyan8802_0386; anthranilate synthase component II: Cyan8802_2324. Alternatively: Chorismate + L-Glutamine <=> Anthranilate + Pyruvate + L-Glutamate (R00986, EC 4.1.3.27). Catalysed by anthranilate synthase component I: Cyan8802_0386; anthranilate synthase component II: Cyan8802_2324.
2. Anthranilate <=> N-(5-Phospho-D-ribosyl)anthranilate. N-(5-Phospho-D-ribosyl)anthranilate + Diphosphate <=> Anthranilate + 5-Phospho-alpha-D-ribose 1-diphosphate (R01073, EC 2.4.2.18). Catalysed by anthranilate phosphoribosyltransferase: Cyan8802_3058.
3. N-(5-Phospho-D-ribosyl)anthranilate <=> 1-(2-Carboxyphenylamino)-1-deoxy-D-ribulose 5-phosphate (R03509, EC 5.3.1.24). Catalysed by phosphoribosylanthranilate isomerase: Cyan8802_0470.
4. 1-(2-Carboxyphenylamino)-1-deoxy-D-ribulose 5-phosphate <=> Indoleglycerol phosphate. 1-(2-Carboxyphenylamino)-1-deoxy-D-ribulose 5-phosphate <=> Indoleglycerol phosphate + CO2 + H2O (R03508, EC 4.1.1.48). Catalysed by indole-3-glycerol phosphate synthase: Cyan8802_2627.
5. Indoleglycerol phosphate <=> L-Tryptophan. L-Serine + Indoleglycerol phosphate <=> L-Tryptophan + D-Glyceraldehyde 3-phosphate + H2O (R02722, EC 4.2.1.20). Catalysed by tryptophan synthase alpha chain: Cyan8802_1518; tryptophan synthase beta chain: Cyan8802_1776.

Shikimate pathway, phosphoenolpyruvate + erythrose-4P => chorismate (module M00022, partly present)
1. Phosphoenolpyruvate + D-Erythrose 4-phosphate => 2-Dehydro-3-deoxy-D-arabino-heptonate 7-phosphate. Phosphoenolpyruvate + D-Erythrose 4-phosphate + H2O <=> 2-Dehydro-3-deoxy-D-arabino-heptonate 7-phosphate + Orthophosphate (R01826, EC 2.5.1.54). Catalysed by 3-deoxy-7-phosphoheptulonate synthase: Cyan8802_3689, Cyan8802_2333.
2. 2-Dehydro-3-deoxy-D-arabino-heptonate 7-phosphate => 3-Dehydroquinate. 2-Dehydro-3-deoxy-D-arabino-heptonate 7-phosphate <=> 3-Dehydroquinate + Orthophosphate (R03083, EC 4.2.3.4). Catalysed by 3-dehydroquinate synthase: Cyan8802_4222.
3. 3-Dehydroquinate <=> 3-Dehydroshikimate. 3-Dehydroquinate <=> 3-Dehydroshikimate + H2O (R03084, EC 4.2.1.10). Catalysed by 3-dehydroquinate dehydratase II: Cyan8802_0744.
4. 3-Dehydroshikimate <=> Shikimate. Reaction R02413. No gene is listed for this step.
5. Shikimate => Shikimate 3-phosphate. ATP + Shikimate <=> ADP + Shikimate 3-phosphate (R02412, EC 2.7.1.71). Catalysed by shikimate kinase: Cyan8802_0979.
6. Shikimate 3-phosphate <=> 5-O-(1-Carboxyvinyl)-3-phosphoshikimate. Phosphoenolpyruvate + Shikimate 3-phosphate <=> Orthophosphate + 5-O-(1-Carboxyvinyl)-3-phosphoshikimate (R03460, EC 2.5.1.19). Catalysed by 3-phosphoshikimate 1-carboxyvinyltransferase: Cyan8802_1066.
7. 5-O-(1-Carboxyvinyl)-3-phosphoshikimate => Chorismate. 5-O-(1-Carboxyvinyl)-3-phosphoshikimate <=> Chorismate + Orthophosphate (R01714, EC 4.2.3.5). Catalysed by chorismate synthase: Cyan8802_1664.

Phenylalanine biosynthesis, chorismate => phenylpyruvate => phenylalanine (module M00024, partly present)
1. Chorismate <=> Prephenate (R01715, EC 5.4.99.5). Catalysed by chorismate mutase: Cyan8802_0402.
2. Prephenate => Phenylpyruvate. Prephenate <=> Phenylpyruvate + H2O + CO2 (R01373, EC 4.2.1.51). Catalysed by prephenate dehydratase: Cyan8802_1096.
3. Phenylpyruvate <=> L-Phenylalanine. L-Phenylalanine + 2-Oxoglutarate <=> Phenylpyruvate + L-Glutamate (R00694, EC 2.6.1.1, 2.6.1.9). Catalysed by aspartate aminotransferase: Cyan8802_2382; histidinol-phosphate aminotransferase: Cyan8802_1499.

Further reactions
  3-(4-Hydroxyphenyl)pyruvate <=> L-Tyrosine. L-Tyrosine + 2-Oxoglutarate <=> 3-(4-Hydroxyphenyl)pyruvate + L-Glutamate (R00734, EC 2.6.1.1, 2.6.1.9). Catalysed by aspartate aminotransferase: Cyan8802_2382; histidinol-phosphate aminotransferase: Cyan8802_1499.
  L-Arogenate => L-Tyrosine. L-Arogenate + NADP+ <=> L-Tyrosine + CO2 + NADPH + H+ (R00733, EC 1.3.1.78). Catalysed by arogenate dehydrogenase (NADP+): Cyan8802_0611.
  L-Arogenate => L-Phenylalanine. L-Arogenate <=> L-Phenylalanine + H2O + CO2 (R00691, EC 4.2.1.51). Catalysed by prephenate dehydratase: Cyan8802_1096.
  Indoleglycerol phosphate <=> Indole. Indoleglycerol phosphate <=> Indole + D-Glyceraldehyde 3-phosphate (R02340, EC 4.2.1.20). Catalysed by tryptophan synthase alpha chain: Cyan8802_1518; tryptophan synthase beta chain: Cyan8802_1776.
  Indole => L-Tryptophan. L-Serine + Indole <=> L-Tryptophan + H2O (R00674, EC 4.2.1.20). Catalysed by tryptophan synthase alpha chain: Cyan8802_1518; tryptophan synthase beta chain: Cyan8802_1776.

Modules complete in this genome
  Tryptophan biosynthesis, chorismate => tryptophan (M00023)
